One subsystem of Lactobacillus agilis strain UMNLA3 (Tjmoutinho/Lactobacillus), a genome-scale metabolic model of Ligilactobacillus agilis: 3 reactions and 3 genes.
The model file names no subsystems; reactions are grouped by the subsystem or pathway that their identifiers have in BiGG, VMH, KEGG or MetaCyc, so a group may be only a fragment of its pathway.

reaction | equation | compartment | EC | gene rule | PMID
4-hydroxy-5-phenyltetrahydro-1,3-oxazin-2-one:NAD+ oxidoreductase | NAD + 4-Hydroxy-5-phenyltetrahydro-1,3-oxazin-2-one <=> NADH + H+ + 5-Phenyl-1,3-oxazinane-2,4-dione | cytosol | 1.1.1.1 | 1601_._12_._peg_._1727 or 1601_._12_._peg_._2113 or 1601_._12_._peg_._512 | -
alcophosphamide:NAD+ oxidoreductase | NADH + H+ + Aldophosphamide <=> NAD + Alcophosphamide | cytosol | 1.1.1.1 | 1601_._12_._peg_._1727 or 1601_._12_._peg_._2113 or 1601_._12_._peg_._512 | -
2-phenyl-1,3-propanediol monocarbamate:NAD+ oxidoreductase | NAD + 2-Phenyl-1,3-propanediol monocarbamate <=> NADH + H+ + 3-Carbamoyl-2-phenylpropionaldehyde | cytosol | 1.1.1.1 | 1601_._12_._peg_._1727 or 1601_._12_._peg_._2113 or 1601_._12_._peg_._512 | -

Subsystem: Drug metabolism - cytochrome P450